SRR9221893.asm1 (Gibbons-Lab/2021_microbiome_course_data): Transport, solvent extrusion
Organism: an organism or community that the file does not name
3 reactions and 1 gene.
The model file names no subsystems; reactions are grouped by the subsystem or pathway that their identifiers have in BiGG, VMH, KEGG or MetaCyc, so a group may be only a fragment of its pathway.

1. Chloramphenicol extrusion via ABC system
   ATP [cytosol] + Chloramphenicol [cytosol] + H2O [cytosol] -> ADP [cytosol] + Chloramphenicol [extracellular space] + H+ [cytosol] + Phosphate [cytosol]
   Genes: k79_68_156

2. Indole 3 acetic acid export  periplasm
   H+ [periplasm] + Indole 3 acetate [cytosol] -> H+ [cytosol] + Indole 3 acetate [periplasm]

3. Phenylethanol extrusiont via ABC system
   ATP [cytosol] + H2O [cytosol] + Phenylethyl alcohol [cytosol] -> ADP [cytosol] + H+ [cytosol] + Phenylethyl alcohol [extracellular space] + Phosphate [cytosol]
   Genes: k79_68_156